Pathway: Naphthalene degradation - Variovorax sp. 38R
KEGG pathway vav00626
Organism: Variovorax sp. 38R (Prokaryotes > Bacteria > Betaproteobacteria > Variovorax)
Genes are placed on KEGG's reference pathway by orthology. The organism may not use every step.
Only part of this genome's gene assignments is listed here.
Class: Metabolism > Xenobiotics biodegradation and metabolism

Reactions:
* 1-Hydroxymethylnaphthalene => 1-Naphthaldehyde. 1-Hydroxymethylnaphthalene + NAD+ <=> 1-Naphthaldehyde + NADH + H+ (R06917, EC 1.1.1.1). Catalysed by S-(hydroxymethyl)glutathione dehydrogenase / alcohol dehydrogenase: IG196_25055.
* (2-Naphthyl)methanol => 2-Naphthaldehyde. (2-Naphthyl)methanol + NAD+ <=> 2-Naphthaldehyde + NADH + H+ (R06927, EC 1.1.1.1). Catalysed by S-(hydroxymethyl)glutathione dehydrogenase / alcohol dehydrogenase: IG196_25055.
